One subsystem of Gut microbiome atlas model msp_0659, a genome-scale metabolic model of Caecibacter massiliensis == Megasphaera hexanoica (metagenomic species pangenome msp_0659): 23 reactions.
The model file names no subsystems; reactions are grouped by the subsystem or pathway that their identifiers have in BiGG, VMH, KEGG or MetaCyc, so a group may be only a fragment of its pathway.

reaction | equation | compartment | EC | gene rule | PMID
L-Arginine carboxy-lyase | L-Arginine + H+ => CO2 + Agmatine | cytosol | 4.1.1.19 | - | -
Agmatine iminohydrolase | H2O + Agmatine => NH3 + N-Carbamoylputrescine | cytosol | 3.5.3.12 | - | -
N-Carbamoylputrescine amidohydrolase | H2O + 2 H+ + N-Carbamoylputrescine => CO2 + NH3 + Putrescine | cytosol | 3.5.1.53 | - | -
N2-Acetyl-L-ornithine amidohydrolase | H2O + N-Acetylornithine => Acetate + Ornithine | cytosol | 3.5.1.14, 3.5.1.16 | - | -
L-Ornithine carboxy-lyase | Ornithine + H+ => CO2 + Putrescine | cytosol | 4.1.1.17 | - | -
Carbamoyl-phosphate:L-ornithine carbamoyltransferase | Ornithine + Carbamoylphosphate => Phosphate + 2 H+ + Citrulline | cytosol | 2.1.3.3 | - | -
L-Proline:NAD+ 5-oxidoreductase | NAD + L-Proline <=> NADH + H+ + 1-Pyrroline-5-carboxylate | cytosol | 1.5.1.2 | - | -
L-Proline:NADP+ 5-oxidoreductase | NADP + L-Proline <=> NADPH + H+ + 1-Pyrroline-5-carboxylate | cytosol | 1.5.1.2 | - | -
Creatinine amidohydrolase | H2O + Creatinine => Creatine | cytosol | 3.5.2.10 | - | -
4-Aminobutyraldehyde:NAD+ oxidoreductase | H2O + NADP + 4-Aminobutanal => NADPH + 2 H+ + GABA | cytosol | 1.2.1.3 | - | -
N2-Acetyl-L-ornithine:2-oxoglutarate aminotransferase | 2-Oxoglutarate + N-Acetylornithine <=> L-Glutamate + 2-Acetamido-5-oxopentanoate | cytosol | 2.6.1.11 | - | -
ATP:L-glutamate 5-phosphotransferase | ATP + L-Glutamate + H+ <=> ADP + L-Glutamyl 5-phosphate | cytosol | 2.7.2.11 | - | -
L-Glutamate-5-semialdehyde:NADP+ 5-oxidoreductase (phosphorylationg) | NADP + Phosphate + L-Glutamate5-semialdehyde <=> NADPH + L-Glutamyl 5-phosphate | cytosol | 1.2.1.41 | - | -
Acetyl-CoA:L-glutamate N-acetyltransferase | Acetyl-CoA + L-Glutamate => CoA + H+ + N-Acetyl-L-glutamate | cytosol | 2.3.1.1 | - | -
ATP:N-acetyl-L-glutamate 5-phosphotransferase | ATP + H+ + N-Acetyl-L-glutamate <=> ADP + n-acetylglutamyl-phosphate | cytosol | 2.7.2.8 | - | -
N-Acetyl-L-glutamate-5-semialdehyde:NADP+ 5-oxidoreductase | NADP + Phosphate + 2-Acetamido-5-oxopentanoate <=> NADPH + n-acetylglutamyl-phosphate | cytosol | 1.2.1.38 | - | -
4-aminobutanal:NAD+ 1-oxidoreductase | H2O + NAD + 4-Aminobutanal => NADH + 2 H+ + GABA | cytosol | 1.2.1.19, 1.2.1.3 | - | -
4-Guanidinobutanamide amidohydrolase | H2O + 4-Guanidinobutanamide => NH3 + 4-Guanidinobutanoate | cytosol | 3.5.1.4 | - | -
N-Methylimidazolidine-2,4-dione amidohydrolase (ATP-hydrolysing) | 2 H2O + ATP + N-Methylhydantoin => ADP + Phosphate + 2 H+ + N-Carbamoylsarcosine | cytosol | 3.5.2.14 | - | -
trans-4-Hydroxy-L-proline:NAD+ 5-oxidoreductase | NAD + trans-4-Hydroxy-L-proline <=> NADH + H+ + 3-Hydroxy-L-1-pyrroline-5-carboxylate | cytosol | 1.5.1.2, 1.5.1.12 | - | -
trans-4-Hydroxy-L-proline:NADP+ 5-oxidoreductase | NADP + trans-4-Hydroxy-L-proline <=> NADPH + H+ + 3-Hydroxy-L-1-pyrroline-5-carboxylate | cytosol | 1.5.1.2, 1.5.1.12 | - | -
N4-Acetylaminobutanal:NAD+ oxidoreductase | H2O + NAD + N4-Acetylaminobutanal => NADH + 2 H+ + 4-Acetamidobutanoate | cytosol | 1.2.1.3 | - | -
carbamoyl-phosphate:N2-acetyl-L-ornithine carbamoyltransferase | Carbamoylphosphate + N-Acetylornithine => Phosphate + 2 H+ + N-Acetyl-L-citrulline | cytosol | 2.1.3.9 | - | -

Subsystem: Arginine and proline metabolism